Path2Models BMID000000140844: Phosphonate and phosphinate metabolism
Organism: Owenweeksia hongkongensis (strain DSM 17368 / JCM 12287 / NRRL B-23963)
3 reactions and 3 genes.
The model assigns no subsystems; reactions are grouped by the KEGG pathway of their KEGG reaction, so a group may be only a fragment of its pathway. Arrows are two-way because the pipeline did not curate directions.

- H2O + hydrogen phosphonatoacetate(2-) ⇌ H(+) + acetate + phosphate in the intracellular. Phosphonoacetate phosphonohydrolase (EC 3.11.1.2), encoded by Oweho_1072.
- H(+) + CoA + N-acetyl demethylphosphinothricin ⇌ acetyl-CoA(4-) + demethyl-phosphinothricin in the intracellular. acetyl-CoA:demethylphosphinothricin N-acetyltransferase (EC 2.3.1.-), encoded by Oweho_2564.
- kegg_C20440 + H2O ⇌ alpha-D-ribose 1,5-bisphosphate in the intracellular. alpha-D-Ribose-1,2-cyclic-phosphate-5-phosphate + H2O <=> D-Ribose 1,5-bisphosphate (EC 3.1.4.55), encoded by Oweho_1203.

Genes: Oweho_1072, Oweho_2564, Oweho_1203